Organism: Saccharomyces cerevisiae S288C
Source: YMDB

Reactions of these enzymes among the pathway's metabolites
1. CDP-DG(16:0/16:0) + Glycerol 3-phosphate => PGP(16:0/16:0) + hydron + Cytidine monophosphate; enzyme: CDP-diacylglycerol--glycerol-3-phosphate 3-phosphatidyltransferase (PGS1)
2. PGP(16:0/16:0) + water => phosphate + PG(16:0/16:0); enzyme: Phosphatidylglycerophosphatase GEP4, mitochondrial (GEP4)
3. PG(16:0/16:0) + CDP-DG(16:0/16:0) => Cytidine monophosphate + Hydrogen Ion + CL(10:0/16:1(9Z)/20:0/22:1(11Z)); enzyme: Cardiolipin synthase (CRD1)
4. CL(10:0/16:1(9Z)/20:0/22:1(11Z)) => 1-MLCL(0:0/10:0/16:1(9Z)/20:0); enzyme: Cld1p (N1P9W4)
5. PA(10:0/16:1(9Z)) + Hydrogen Ion + Cytidine triphosphate => Pyrophosphate + CDP-DG(10:0/16:1(9Z)); enzyme: Phosphatidate cytidylyltransferase (CDS1), Phosphatidate cytidylyltransferase, mitochondrial (TAM41)
6. CDP-DG(10:0/16:1(9Z)) + Glycerol 3-phosphate => PGP(16:0/16:0) + Hydrogen Ion + Cytidine monophosphate; enzyme: CDP-diacylglycerol--glycerol-3-phosphate 3-phosphatidyltransferase (PGS1)
7. 2-MLCL(10:0/16:1(9Z)/20:0/0:0) => CL(10:0/16:1(9Z)/20:0/22:1(11Z)); enzyme: Taz1p (N1NWI7)

Proteins
Probable 1-acyl-sn-glycerol-3-phosphate acyltransferase (SLC1, YDL052C, P33333); Glycerol-3-phosphate O-acyltransferase 1 (GPT1, YBL011W, P32784); Glycerol-3-phosphate O-acyltransferase 2 (GPT2, YKR067W, P36148); Lysophospholipid acyltransferase (ALE1, YOR175C, Q08548); CDP-diacylglycerol--glycerol-3-phosphate 3-phosphatidyltransferase (PGS1, YCL004W, P25578); Phosphatidate cytidylyltransferase (CDS1, YBR029C, P38221); Cardiolipin synthase (CRD1, YDL142C, Q07560); Lipase 5 (TGL5, YOR081C, Q12043); Lipase 4 (TGL4, YKR089C, P36165); Phosphatidylglycerophosphatase GEP4, mitochondrial (GEP4, YHR100C, P38812); Taz1p (N1NWI7); Cld1p (N1P9W4); Mitochondrial distribution and morphology protein 35 (MDM35, YKL053C-A, O60200); Mitochondrial distribution and morphology protein 10 (MDM10, YAL010C, P18409); Maintenance of mitochondrial morphology protein 1 (MMM1, YLL006W, P41800); Mitochondrial distribution and morphology protein 34 (MDM34, YGL219C, P53083); Phosphatidate cytidylyltransferase, mitochondrial (TAM41, YGR046W, P53230); Protein UPS1, mitochondrial (UPS1, YLR193C, Q05776); Lysophosphatidic acid:oleoyl-CoA acyltransferase 1 (LOA1, YPR139C, Q06508); Mitochondrial distribution and morphology protein 12 (MDM12, YOL009C, Q92328)

Metabolites
Coenzyme A; Glycerol 3-phosphate; Pyrophosphate; LPA(16:0/0:0); Cytidine triphosphate; Palmityl-CoA; Dihydroxyacetone phosphate; Cytidine monophosphate; NADPH; NADP; hexadec-2-enoyl-CoA; palmitoyl-CoA; hydron; water; phosphate; PA(16:0/16:1(9Z)); CL(10:0/16:1(9Z)/20:0/22:1(11Z)); 1-MLCL(0:0/10:0/16:1(9Z)/20:0); 2-MLCL(10:0/16:1(9Z)/20:0/0:0); CDP-DG(10:0/16:1(9Z)); CDP-DG(16:0/16:0); PA(10:0/16:1(9Z)); PGP(16:0/16:0); PG(16:0/16:0); Glycerone phosphate

Pathway: Cardiolipin Biosynthesis CL(10:0/16:1(9Z)/20:0/22:1(11Z)) (PW005565)